# De Novo Triacylglycerol Biosynthesis TG(22:0/15:0/17:0) (SMP0026591, PW027466)

Organism: Homo sapiens
Category: Metabolic

## Description
A triglyceride (TG, triacylglycerol, TAG, or triacylglyceride) is an ester derived from glycerol and three fatty acids. Triglycerides are the main constituents of body fat in humans and other animals, as well as vegetable fat. They are also present in the blood to enable the bidirectional transference of adipose fat and blood glucose from the liver, and are a major component of human skin oils. (Wikipedia) De novo biosynthesis of triglycerides is also known as the phosphatidic acid pathway, and it is mainly associated with the liver and adipose tissue. All membrane-localized enzymes are coloured dark green in the image. First, dihydroxyacetone phosphate (or glycerone phosphate) from glycolysis is used by the cytosolic enzyme glycerol-3-phosphate dehydrogenase [NAD(+)] to synthesize sn-glycerol 3-phosphate. Second, the mitochondrial outer membrane enzyme glycerol-3-phosphate acyltransferase esterifies an acyl-group to the sn-1 position of sn-glycerol 3-phosphate to form 1-acyl-sn-glycerol 3-phosphate (lysophosphatidic acid or LPA). The next three steps are localized to the endoplasmic reticulum membrane. The enzyme 1-acyl-sn-glycerol-3-phosphate acyltransferase converts LPA into phosphatidic acid (1,2-diacyl-sn-glycerol 3-phosphate) by esterifying an acyl-group to the sn-2 position of the glycerol backbone. Next, magnesium-dependent phosphatidate phosphatase catalyzes the conversion of phosphatidic acid into diacylglycerol. Last, the enzyme diacylglycerol O-acyltransferase synthesizes triacylglycerol from diacylglycerol and a fatty acyl-CoA.

## Proteins
Glycerol-3-phosphate acyltransferase 1, mitochondrial (GPAM, Q9HCL2); Glycerol-3-phosphate dehydrogenase [NAD(+)], cytoplasmic (GPD1, P21695); 1-acyl-sn-glycerol-3-phosphate acyltransferase alpha (AGPAT1, Q99943); Diacylglycerol O-acyltransferase 1 (DGAT1, O75907); Phosphatidate phosphatase LPIN1 (LPIN1, Q14693)

## Metabolites
Coenzyme A; DG(22:0/15:0/0:0); Dihydroxyacetone phosphate; Docosanoyl-CoA; Glycerol 3-phosphate; Heptadecanoyl-CoA; Hydrogen Ion; LPA(22:0/0:0); NAD; NADH; PA(22:0/15:0); Pentadecanoyl-CoA; Phosphate; TG(22:0/15:0/17:0); Water

## Steps
1. NADH + Dihydroxyacetone phosphate + Hydrogen Ion => NAD + Glycerol 3-phosphate; enzyme: Glycerol-3-phosphate dehydrogenase [NAD(+)], cytoplasmic (GPD1)
2. Docosanoyl-CoA + Glycerol 3-phosphate => Coenzyme A + LPA(22:0/0:0); enzyme: Glycerol-3-phosphate acyltransferase 1, mitochondrial (GPAM)
3. Pentadecanoyl-CoA + LPA(22:0/0:0) => Coenzyme A + PA(22:0/15:0); enzyme: 1-acyl-sn-glycerol-3-phosphate acyltransferase alpha (AGPAT1)
4. Water + PA(22:0/15:0) => DG(22:0/15:0/0:0) + Phosphate; enzyme: Phosphatidate phosphatase LPIN1 (LPIN1)
5. DG(22:0/15:0/0:0) + Heptadecanoyl-CoA => Coenzyme A + TG(22:0/15:0/17:0); enzyme: Diacylglycerol O-acyltransferase 1 (DGAT1)

## Linked pathways
Glycolysis via Dihydroxyacetone phosphate

## References
PMID 18238778, PMID 21873652, PMID 16214399, PMID 8944226, PMID 24549054, PMID 7772607, PMID 14702039, PMID 17974005